Gut microbiome atlas model msp_0071: Steroid hormone biosynthesis
Organism: Roseburia hominis (metagenomic species pangenome msp_0071)
5 reactions.
The model file names no subsystems; reactions are grouped by the subsystem or pathway that their identifiers have in BiGG, VMH, KEGG or MetaCyc, so a group may be only a fragment of its pathway.

1. Estrone 3-sulfate sulfohydrolase, EC 3.1.6.1
   H2O + Estrone 3-sulfate → Sulfate + H+ + Estrone  (cytosol)

2. Cortolone:NAD+ oxidoreductase, EC 1.1.1.53
   NADH + H+ + Urocortisone → NAD + Cortolone  (cytosol)

3. Cortol:NAD+ oxidoreductase, EC 1.1.1.53
   NADH + H+ + Urocortisol → NAD + Cortol  (cytosol)

4. 3alpha,20alpha,21-Trihydroxy-5beta-pregnane-11-one:NAD+, EC 1.1.1.53
   NADH + H+ + 5beta-Pregnane-3alpha,21-diol-11,20-dione → NAD + 3alpha,20alpha,21-Trihydroxy-5beta-pregnane-11-one  (cytosol)

5. Pregnanediol:NAD+ oxidoreductase, EC 1.1.1.53
   NADH + H+ + 3alpha-Hydroxy-5beta-pregnane-20-one → NAD + Diol  (cytosol)